Sulfur metabolism in Bacillus cereus FRI 35
Subsystem of AGORA2 Bacillus cereus FRI 35, a genome-scale metabolic model of Bacillus cereus FRI 35, version 2.01. It holds 12 reactions and 28 genes.

1. S-Alkyl-L-cysteine S-oxide alkyl-sulfenate-lyase (ACOASL)
   S-Alkyl-L-cysteine S-oxide <-> 2-aminoacrylic acid + Alkyl sulfenate  (cytosol)
   Genes: WP_001201908.1 or BCK_RS14530 or WP_001175835.1 or BCK_RS11230 or WP_000122291.1

2. Adenosine phosphosulfate reductase (Menaquinol) (APSRmq), EC 1.8.4.8
   Menaquinol 8 + Phosphoadenosine phosphosulfate -> 2 proton + Menaquinone 8 + adenosine 3,5-bismonophosphate(4-) + Sulfite  (cytosol)
   Genes: 1217984.3.253_12.peg

3. Sulfite reductase (ferredoxin) (FXXRDO), EC 1.8.7.1
   3 Oxidized ferredoxin + 3 Water + Hydrogen sulfide <-> 3 Reduced ferredoxin + 2 proton + Sulfite  (cytosol)
   Genes: BCK_RS01235

4. sulfite reductase (NADPH2) (SULRi), EC 1.8.1.2
   5 proton + 3 Nicotinamide adenine dinucleotide phosphate - reduced + Sulfite -> 3 Water + Hydrogen sulfide + 3 Nicotinamide adenine dinucleotide phosphate  (cytosol)
   Genes: 1217984.3.2300_15.peg

5. Thiosulfate thiol sulfurtransferase (TSULST)
   2 Reduced glutathione + thiosulfate(2-) <-> Oxidized glutathione + Hydrogen sulfide + Sulfite  (cytosol)
   Genes: BCK_RS13845 or WP_001020761.1 or WP_000973788.1 or BCK_RS13670 or WP_000439902.1

6. thiol-containing-reductant:hydroperoxide oxidoreductase (H2O2OR)
   2 Aryl thiol + Hydroperoxide <-> Water + alcohol + Oxidized thiol-containing reductant (R-S-S-R)  (cytosol)
   Genes: WP_000633721.1 or WP_000924422.1 or WP_014893839.1

7. 2-mercaptoethanesulfonate,acetoacetate:NADP+ oxidoreductase (MESAAOR)
   Acetoacetate + Coenzyme M + Nicotinamide adenine dinucleotide phosphate <-> Carbon dioxide + Nicotinamide adenine dinucleotide phosphate - reduced + 2-(2-Oxopropylthio)ethanesulfonate  (cytosol)
   Genes: WP_001288072.1

8. S-Methyl-3-phospho-1-thio-D-glycerate phosphohydrolase (MPTGPH)
   Water + S-Methyl-3-phospho-1-thio-D-glycerate <-> proton + S-Methyl-1-thio-D-glycerate + hydrogenphosphate  (cytosol)
   Genes: WP_001024254.1 or WP_000288831.1 or BCK_RS24325

9. Sulfoacetaldehyde acetyltransferase (SACALDACT), EC 2.3.3.15
   hydrogenphosphate + Sulfoacetaldehyde -> Acetyl phosphate + proton + Sulfite  (cytosol)
   Genes: BCK_RS23760

10. FMN-dependent monooxygenase taurine (TFMO2)
   Reduced FMN + O2 + Taurine -> Aminoacetaldehyde + FMN + Water + proton + Sulfite  (cytosol)
   Genes: BCK_RS20895 or WP_000422282.1

11. AMP,sulfite:thioredoxin-disulfide oxidoreductase(adenosine-5-phosphosulfate-forming) (PAAMOR), EC 1.8.4.10
   Water + Phosphoadenosine phosphosulfate + Reduced thioredoxin -> AMP + 2 proton + hydrogenphosphate + Sulfite + Oxidized thioredoxin  (cytosol)
   Genes: BCK_RS01250 and BCK_RS01250

12. Thioredoxin reductase (EC 1.8.1.9) (TRDRr)
   proton + Nicotinamide adenine dinucleotide phosphate - reduced + Oxidized thioredoxin <-> Nicotinamide adenine dinucleotide phosphate + Reduced thioredoxin  (cytosol)
   Genes: BCK_RS06340 or BCK_RS11125 or BCK_RS00890 or BCK_RS10130

Genes: WP_001201908.1, BCK_RS14530, WP_001175835.1, BCK_RS11230, WP_000122291.1, 1217984.3.253_12.peg, BCK_RS01235, WP_000633721.1, WP_000924422.1, WP_014893839.1, WP_001288072.1, WP_001024254.1, WP_000288831.1, BCK_RS24325, BCK_RS01250, BCK_RS23760, 1217984.3.2300_15.peg, BCK_RS20895, WP_000422282.1, BCK_RS06340, BCK_RS11125, BCK_RS00890, BCK_RS10130, BCK_RS13845, WP_001020761.1, WP_000973788.1, BCK_RS13670, WP_000439902.1